Model Exported from COBRA Toolbox (emilpaulitz/PCM): Strigol biosynthesis
Organism: an organism or community that the file does not name
14 reactions and 4 genes.

1. R08990
   5-Deoxystrigol → Strigol  (chloroplast)
   Genes: At1g03055

2. (reversible)
   Strigol → 5-Deoxystrigol  (chloroplast)
   Genes: At1g03055

3. (reversible), EC 5.2.1.14
   5-Deoxystrigol → (11R)-Carlactonoic acid  (chloroplast)
   Genes: At1g03055

4. (reversible)
   (11R)-Carlactonoic acid → Carlactone  (chloroplast)
   Genes: At2g26170

5. 9-cis-10'-apo-beta-carotenal:O2 oxidoreductase (14,15-cleaving, carlactone-forming) (reversible)
   Carlactone + (2E,4E,6E)-7-Hydroxy-4-methylhepta-2,4,6-trienal → 2 O2, oxygen + 9-cis-10'-Apo-beta-carotenal  (chloroplast)
   Genes: At4g32810

6. 9-cis-beta-carotene:O2 oxidoreductase (9',10'-cleaving)
   O2, oxygen + 9-cis-beta-Carotene → beta-Ionone + 9-cis-10'-Apo-beta-carotenal  (chloroplast)
   Genes: At2g44990

7. 9-cis-beta-carotene:O2 oxidoreductase (9',10'-cleaving) (reversible)
   beta-Ionone + 9-cis-10'-Apo-beta-carotenal → O2, oxygen + 9-cis-beta-Carotene  (chloroplast)
   Genes: At2g44990

8. 9-cis-10'-apo-beta-carotenal:O2 oxidoreductase (14,15-cleaving, carlactone-forming)
   2 O2, oxygen + 9-cis-10'-Apo-beta-carotenal → Carlactone + (2E,4E,6E)-7-Hydroxy-4-methylhepta-2,4,6-trienal  (chloroplast)
   Genes: At4g32810

9. R13560
   Carlactone → (11R)-Carlactonoic acid  (chloroplast)
   Genes: At2g26170

10. R13563, EC 5.2.1.14
   (11R)-Carlactonoic acid → 5-Deoxystrigol  (chloroplast)
   Genes: At1g03055

11. beta-carotene 9-cis-all-trans isomerase (reversible)
   9-cis-beta-Carotene → beta-Carotene  (chloroplast)
   Genes: At1g03055

12. beta-carotene 9-cis-all-trans isomerase
   beta-Carotene → 9-cis-beta-Carotene  (chloroplast)
   Genes: At1g03055

13. Strigol transporter
   Strigol [chloroplast] → Strigol [cytosol]

Boundary reactions, chloroplast, leaves the system: (2E,4E,6E)-7-Hydroxy-4-methylhepta-2,4,6-trienal.